One subsystem of Path2Models BMID000000140996, a genome-scale metabolic model of Yarrowia lipolytica (strain CLIB 122 / E 150): 8 reactions and 5 genes.
The model assigns no subsystems; reactions are grouped by the KEGG pathway of their KEGG reaction, so a group may be only a fragment of its pathway. Arrows are two-way because the pipeline did not curate directions.

1. Biotinyl-5'-AMP:apo-[carboxylase] ligase (AMP-forming), EC 6.3.4.10, 6.3.4.11, 6.3.4.15, 6.3.4.9
   H(+) + AMP + Holo-[carboxylase] <-> biotinyl-5'-AMP + Apo-[carboxylase]  (intracellular)
   Genes: YALI0E30591g

2. biotin:CoA ligase (AMP-forming), EC 6.2.1.11, 6.3.4.10, 6.3.4.11, 6.3.4.15, 6.3.4.9
   H(+) + ATP + biotin <-> diphosphate(3-) + biotinyl-5'-AMP  (intracellular)
   Genes: YALI0E30591g

3. dethiobiotin:sulfur sulfurtransferase, EC 2.8.1.6
   2 H(+) + dethiobiotin(1-) + 2 S-adenosyl-L-methionine + 2 e(-) + a sulfur acceptor <-> biotin + 2 5'-deoxyadenosine + 2 L-methionine zwitterion  (intracellular)
   Genes: YALI0D15400g

4. S-Adenosyl-L-methionine:8-amino-7-oxononanoate aminotransferase, EC 2.6.1.62
   8-amino-7-oxononanoic acid zwitterion + S-adenosyl-L-methionine <-> 7,8-diaminononanoate cation + S-adenosyl-4-methylthio-2-oxobutanoate  (intracellular)
   Genes: YALI0E21549g

5. 6-Carboxyhexanoyl-CoA:L-alanine C-carboxyhexanoyltransferase (decarboxylating), EC 2.3.1.47
   H(+) + L-alanine zwitterion + pimeloyl-CoA(5-) <-> 8-amino-7-oxononanoic acid zwitterion + CoA + CO(2)  (intracellular)
   Genes: YALI0E17545g

6. RXN-11484.c, EC 2.3.1.47
   8-amino-7-oxononanoic acid zwitterion + CO(2) + holo-[acyl-carrier protein] <-> Pimelyl-[acyl-carrier protein] + L-alanine zwitterion  (intracellular)
   Genes: YALI0E17545g

7. glutaryl-[acp]-methyl-ester:malonyl-[acyl-carrier protein] C-acyltransferase (decarboxylating), EC 2.3.1.179, 2.3.1.41
   CO(2) + holo-[acyl-carrier protein] + 3-Ketopimeloyl-[acp] methyl ester <-> carboxyacetyl-[acyl-carrier protein] + Glutaryl-[acp] methyl ester  (intracellular)
   Genes: YALI0F30679g

8. malonyl-[acyl-carrier protein]-methyl-ester:malonyl-[acyl-carrier protein] C-acyltransferase, EC 2.3.1.179, 2.3.1.41
   CO(2) + holo-[acyl-carrier protein] + 3-Ketoglutaryl-[acp] methyl ester <-> carboxyacetyl-[acyl-carrier protein] + Malonyl-[acp] methyl ester  (intracellular)
   Genes: YALI0F30679g

Subsystem: Biotin metabolism